Transport, Extracellular in Homo sapiens
Subsystem of Homo sapiens (matthiaskoenig/cy3sbml), a genome-scale metabolic model of Homo sapiens. It holds 120 reactions and 84 genes.

- L-Valine [extracellular space] <=> L-Valine [cytosol]. L-valine transport via diffusion (extracellular to cytosol), encoded by SLC43A1 or SLC43A2.
- Sodium [extracellular space] + L-Valine [extracellular space] <=> Sodium [cytosol] + L-Valine [cytosol]. L-valine transport in via sodium symport, encoded by SLC6A14.
- 2 Sodium [extracellular space] + Uridine [extracellular space] <=> 2 Sodium [cytosol] + Uridine [cytosol]. Uridine transport in via sodium symport (1:2), encoded by SLC28A3.
- Sodium [extracellular space] + Uridine [extracellular space] <=> Sodium [cytosol] + Uridine [cytosol]. Uridine transport in via sodium symport, encoded by SLC28A1 or SLC28A2 or SLC28A3.
- Uridine [extracellular space] <=> Uridine [cytosol]. Uridine facilated transport in cytosol, encoded by SLC29A1.
- H2O [extracellular space] + Urea [extracellular space] <=> H2O [cytosol] + Urea [cytosol]. Urea, water cotransport, encoded by SLC5A1.
- Urea [extracellular space] <=> Urea [cytosol]. Urea transport via facilitate diffusion, encoded by SLC14A1 or SLC5A5 or SLC14A2 or SLC5A1.
- Uracil [extracellular space] <=> Uracil [cytosol]. Uracil transport via facilated diffusion, encoded by SLC29A2.
- Urate [cytosol] <=> Urate [extracellular space]. Urate export from cytosol, no gene assigned.
- Sodium [extracellular space] + L-Tyrosine [extracellular space] <=> Sodium [cytosol] + L-Tyrosine [cytosol]. L-tyrosine transport in via sodium symport, encoded by SLC6A14.
- L-Tyrosine [extracellular space] <=> L-Tyrosine [cytosol]. L-tyrosine transport, encoded by SLC16A10.
- Tymsf c [cytosol] => Tymsf c [extracellular space]. Tyramine O-sulfate transport (diffusion), no gene assigned.
- Txa2 c [extracellular space] <=> Txa2 c [cytosol]. Thromboxane A2 transport, no gene assigned.
- 3 Sodium [extracellular space] + Thiosulfate [extracellular space] <=> 3 Sodium [cytosol] + Thiosulfate [cytosol]. TSULt4 3, encoded by SLC13A1.
- Sodium [extracellular space] + L-Tryptophan [extracellular space] <=> Sodium [cytosol] + L-Tryptophan [cytosol]. L-tryptophan transport in via sodium symport, encoded by SLC6A14.
- L-Tryptophan [extracellular space] <=> L-Tryptophan [cytosol]. L-tryptophan transport, encoded by SLC16A10.
- Thymine [extracellular space] <=> Thymine [cytosol]. Thymine reversible transport via facilated diffusion, encoded by SLC29A2.
- Thymidine [extracellular space] => Thymidine [cytosol]. Thymd transport, encoded by SLC29A1.
- 2 Sodium [extracellular space] + Thymidine [extracellular space] => 2 Sodium [cytosol] + Thymidine [cytosol]. Thymidine transport (1:2 Na/Thymd cotransport), encoded by SLC28A3.
- Sodium [extracellular space] + Thymidine [extracellular space] => Sodium [cytosol] + Thymidine [cytosol]. Thymidine transport in via sodium symport, encoded by SLC28A1 or SLC28A3.
- Thiocyanate [cytosol] => Thiocyanate [extracellular space]. Thiocyanate transport via diffusion (cytosol to extracellular), no gene assigned.
- 3 Sodium [extracellular space] + Succinate [extracellular space] <=> 3 Sodium [cytosol] + Succinate [cytosol]. SUCCt4 3, encoded by SLC13A3.
- 2 Sodium [extracellular space] + Succinate [extracellular space] <=> 2 Sodium [cytosol] + Succinate [cytosol]. SUCCt4 2, encoded by SLC13A2.
- Sphs1p c [cytosol] <=> Sphs1p c [extracellular space]. Sphingosine-1-phosphate transport, no gene assigned.
- Spc hs c [cytosol] <=> Spc hs c [extracellular space]. SPC HSt, no gene assigned.
- 3 Sodium [extracellular space] + Sulfate [extracellular space] <=> 3 Sodium [cytosol] + Sulfate [cytosol]. SO4t4 3, encoded by SLC13A1.
- 2 Sodium [extracellular space] + Sulfate [extracellular space] <=> 2 Sodium [cytosol] + Sulfate [cytosol]. SO4t4 2, encoded by SLC13A4.
- 2 Bicarbonate [cytosol] + Sulfate [extracellular space] <=> 2 Bicarbonate [extracellular space] + Sulfate [cytosol]. Sulfate transport via bicarbonate countertransport, encoded by SLC26A8 or SLC26A2 or SLC26A7 or SLC26A11 or SLC26A9 or SLC26A1 or SLC26A3.
- Bicarbonate [cytosol] + Prostgd2 c [extracellular space] <=> Bicarbonate [extracellular space] + Prostgd2 c [cytosol]. Prostaglandin transport via bicarbonate countertransport, encoded by SLCO2A1.
- Bilirubin [extracellular space] + Bicarbonate [cytosol] <=> Bilirubin [cytosol] + Bicarbonate [extracellular space]. Bilirubin transport via bicarbonate countertransport, encoded by SLCO1B1.
- Bicarbonate [extracellular space] + Sodium [extracellular space] <=> Bicarbonate [cytosol] + Sodium [cytosol]. HCO3 NAt, encoded by SLC4A7.
- Chloride [cytosol] + Bicarbonate [extracellular space] <=> Chloride [extracellular space] + Bicarbonate [cytosol]. HCO3 CLt, encoded by SLC4A1 or SLC4A2.
- Chloride [cytosol] + 2 Sulfate [extracellular space] <=> Chloride [extracellular space] + 2 Sulfate [cytosol]. Sulfate transport via chloride countertransport (2:1), encoded by SLC26A6.
- 2 Chloride [extracellular space] + Hydroxide ion HO [cytosol] <=> 2 Chloride [cytosol] + Hydroxide ion HO [extracellular space]. Chloride transport via hydroxide countertransport (2:1), encoded by SLC26A6.
- 5-Methyltetrahydrofolate [extracellular space] + Hydroxide ion HO [cytosol] <=> 5-Methyltetrahydrofolate [cytosol] + Hydroxide ion HO [extracellular space]. 5-methyltetrahydrofolate transport via anion exchange, encoded by SLC19A1.
- 5-Methyltetrahydrofolate [extracellular space] <=> 5-Methyltetrahydrofolate [cytosol]. 5-Methyltetrahydrofolate transport via receptor binding and protolysis, encoded by FOLR1.
- H+ [extracellular space] + Pyruvate [extracellular space] <=> H+ [cytosol] + Pyruvate [cytosol]. Pyruvate transport in via proton symport, encoded by SLC16A7 or SLC16A3.
- H+ [extracellular space] <=> H+ [cytosol]. Proton diffusion, no gene assigned.
- H+ [extracellular space] + Ammonium [cytosol] <=> H+ [cytosol] + Ammonium [extracellular space]. Ammonia transport via proton antiport, encoded by RHAG or RHBG.
- 2 Sodium [extracellular space] + Phosphate [extracellular space] <=> 2 Sodium [cytosol] + Phosphate [cytosol]. Phosphate transport in/out via two Na+ symporter, encoded by SLC34A3.
- H2O [extracellular space] <=> H2O [cytosol]. H2O transport via diffusion, encoded by SLC5A1.
- AMP [extracellular space] <=> AMP [cytosol]. AMPt, no gene assigned.
- Glycine [extracellular space] + H+ [extracellular space] <=> Glycine [cytosol] + H+ [cytosol]. Glycine reversible transport via proton symport, encoded by SLC36A1.
- Paf hs c [extracellular space] => Paf hs c [cytosol]. 1-Alkyl 2-Acteylglycerol 3-Phosphocholine Transport, Vescicular, no gene assigned.
- 2 H+ [cytosol] + Phosphate [cytosol] <=> 2 H+ [mitochondria] + Phosphate [mitochondria]. PIt2m 2, no gene assigned.
- L-Phenylalanine [extracellular space] <=> L-Phenylalanine [cytosol]. L-phenylalanine transport via diffusion (extracellular to cytosol), encoded by SLC43A2 or SLC16A10.
- Sodium [extracellular space] + L-Phenylalanine [extracellular space] <=> Sodium [cytosol] + L-Phenylalanine [cytosol]. L-phenylalanine transport in via sodium symport, encoded by SLC7A1.
- Protoheme [extracellular space] <=> Protoheme [cytosol]. Heme transport, encoded by SLC46A1.
- Pheacgln c [cytosol] <=> Pheacgln c [extracellular space]. PHEACGLN extracellular transport via diffusion, no gene assigned.
- Ornithine [extracellular space] => Ornithine [cytosol]. Ornithine transport via diffusion, encoded by SLC7A1.
- O2 [extracellular space] <=> O2 [cytosol]. O2 transport  diffusion, no gene assigned.
- Superoxide anion [cytosol] <=> Superoxide anion [extracellular space]. Superoxide anion transport via diffusion (extracellular), no gene assigned.
- Nrpphrsf c [cytosol] => Nrpphrsf c [extracellular space]. Norepinephrine sulfate transport (diffusion), no gene assigned.
- Nitric oxide [extracellular space] <=> Nitric oxide [cytosol]. NO transport (diffusion), no gene assigned.
- Guanosine [extracellular space] <=> Guanosine [cytosol]. Guanosine facilated transport in cytosol, encoded by SLC29A1.
- D-Glucose [extracellular space] <=> D-Glucose [cytosol]. Glucose transport  uniport, encoded by SLC2A6 or SLC2A14 or SLC2A9 or SLC2A3.
- D-Galactose [extracellular space] <=> D-Galactose [cytosol]. Galactose transport (uniport), encoded by SLC2A3.
- D-Fructose [extracellular space] + Sodium [extracellular space] <=> D-Fructose [cytosol] + Sodium [cytosol]. D-fructose transport  via sodium cotransport, encoded by SLC5A9.
- D-Fructose [extracellular space] <=> D-Fructose [cytosol]. D-fructose transport in via uniport, encoded by SLC2A8 or SLC2A2 or SLC2A7 or SLC2A11 or SLC2A5.
- Fe2+ [extracellular space] => Fe2+ [cytosol]. Iron  II  transport, no gene assigned.
- Hexadecanoate (n-C16:0) [cytosol] + Sodium [cytosol] <=> Hexadecanoate (n-C16:0) [extracellular space] + Sodium [extracellular space]. Fatty acid electroneutral transport, encoded by SLC27A1 or SLC27A3 or SLC27A4.
- 2 ATP [cytosol] + 3 Dopamine [cytosol] + 2 H2O [cytosol] => 2 ADP [cytosol] + 3 Dopamine [extracellular space] + 2 H+ [cytosol] + 2 Phosphate [cytosol]. Dopamine secretion via secretory vesicle (ATP driven), encoded by SLC18A2.
- Dopasf c [cytosol] => Dopasf c [extracellular space]. Dopamine 3-0-sulfate transport (diffusion), no gene assigned.
- Dhdascb c [extracellular space] <=> Dhdascb c [cytosol]. Dehydroascorbate transport (uniport), encoded by SLC2A3.
- Cytidine [extracellular space] <=> Cytidine [cytosol]. Cytidine facilated transport in cytosol, encoded by SLC29A1.
- Hydrogen cyanide [extracellular space] <=> Hydrogen cyanide [cytosol]. Cyanide transport via diffusion (extracellular to cytosol), no gene assigned.
- L-Carnitine [extracellular space] + Sodium [extracellular space] <=> L-Carnitine [cytosol] + Sodium [cytosol]. L-carnitine inward transport by Na+ symport, encoded by SLC22A5.
- L-Carnitine [extracellular space] <=> L-Carnitine [cytosol]. L carnitine reversible transport, encoded by SLC22A4.
- L-Carnitine [extracellular space] <=> L-Carnitine [cytosol]. L carnitine reversible transport, encoded by SLC22A5.
- Carbon monoxide [cytosol] <=> Carbon monoxide [extracellular space]. CO transporter via diffusion, no gene assigned.
- CO2 [extracellular space] <=> CO2 [cytosol]. CO2 transporter via diffusion, no gene assigned.
- Citrate [extracellular space] + 4 Sodium [extracellular space] <=> Citrate [cytosol] + 4 Sodium [cytosol]. CITt4 4, encoded by SLC13A5.
- Citrate [extracellular space] + 2 Sodium [extracellular space] <=> Citrate [cytosol] + 2 Sodium [cytosol]. CITt4 2, encoded by SLC13A2.
- Choline [extracellular space] <=> Choline [cytosol]. Choline uniport, encoded by SLC22A5 or SLC22A2.
- Choline [extracellular space] + Sodium [extracellular space] <=> Choline [cytosol] + Sodium [cytosol]. Choline, sodium cotransport, encoded by SLC5A7.
- 3',5'-Cyclic GMP [cytosol] + ATP [cytosol] + H2O [cytosol] => 3',5'-Cyclic GMP [extracellular space] + ADP [cytosol] + H+ [cytosol] + Phosphate [cytosol]. CGMP transport (ATP-dependent), encoded by ABCC4 or ABCC5.
- ATP [cytosol] + 2 Calcium [cytosol] + H2O [cytosol] => ADP [cytosol] + 2 Calcium [extracellular space] + H+ [extracellular space] + Phosphate [cytosol]. CAATPS, encoded by ATP2B1 or ATP2B4.
- L-Ascorbate [extracellular space] + Sodium [extracellular space] <=> L-Ascorbate [cytosol] + Sodium [cytosol]. L-ascorbate transport via proton symport, encoded by SLC23A2.
- L-Ascorbate [extracellular space] <=> L-Ascorbate [cytosol]. L-ascorbate transport via facilitated diffusion, no gene assigned.
- L-Arginine [extracellular space] <=> L-Arginine [cytosol]. ARGtiDF, encoded by SLC7A1.
- 3 Adrnl c [cytosol] + 2 ATP [cytosol] + 2 H2O [cytosol] => 2 ADP [cytosol] + 3 Adrnl c [extracellular space] + 2 H+ [cytosol] + 2 Phosphate [cytosol]. Adrenaline secretion via secretory vesicle (ATP driven), encoded by SLC18A2.
- Adenosine [extracellular space] <=> Adenosine [cytosol]. Adenosine facilated transport in cytosol, encoded by SLC29A1.
- Adenine [extracellular space] <=> Adenine [cytosol]. Adenine transport via diffusion, encoded by SLC29A2.
- Acetate [extracellular space] + H+ [extracellular space] <=> Acetate [cytosol] + H+ [cytosol]. Acetate reversible transport via proton symport, no gene assigned.
- 4nph c [extracellular space] <=> 4nph c [cytosol]. Xenobiotic transport, no gene assigned.
- 4nphsf c [extracellular space] <=> 4nphsf c [cytosol]. Xenobiotic transport, no gene assigned.
- L-Methionine [extracellular space] <=> L-Methionine [cytosol]. L-methionine transport via diffusion (extracellular to cytosol), encoded by SLC43A1 or SLC43A2.
- L-Methionine [extracellular space] + Sodium [extracellular space] <=> L-Methionine [cytosol] + Sodium [cytosol]. L-methionine transport in via sodium symport, encoded by SLC6A14 or SLC22A5 or SLC38A1 or SLC38A2.
- L-Leucine [cytosol] + L-Methionine [extracellular space] <=> L-Leucine [extracellular space] + L-Methionine [cytosol]. Methionine/Leucine exchange (Met in), encoded by SLC3A2 and SLC7A5.
- L-Leucine [extracellular space] + Sodium [extracellular space] <=> L-Leucine [cytosol] + Sodium [cytosol]. L-leucine transport in via sodium symport, encoded by SLC3A2 or SLC7A1.
- L-Lysine [extracellular space] => L-Lysine [cytosol]. LYStiDF, encoded by SLC7A1.
- L-Lysine [extracellular space] + Sodium [extracellular space] => L-Lysine [cytosol] + Sodium [cytosol]. L-lysine transport in via sodium symport, encoded by SLC22A5 or SLC6A14.
- Lnlc c [extracellular space] <=> Lnlc c [cytosol]. Linoleic acid (n-C18:2) transport in via diffusion, no gene assigned.
- LeuktrF4 c [extracellular space] <=> LeuktrF4 c [cytosol]. Leukotriene F4 transport, no gene assigned.
- H+ [extracellular space] + L-Lactate [extracellular space] <=> H+ [cytosol] + L-Lactate [cytosol]. L lactate reversible transport via proton symport, encoded by SLC16A7 or SLC16A3.
- Myo-Inositol [extracellular space] + 2 Sodium [extracellular space] <=> Myo-Inositol [cytosol] + 2 Sodium [cytosol]. INSTt4 2, encoded by SLC5A11.
- Myo-Inositol [extracellular space] + Sodium [extracellular space] <=> Myo-Inositol [cytosol] + Sodium [cytosol]. Inositol transport via sodium symport, encoded by SLC5A3.
- L-Isoleucine [extracellular space] <=> L-Isoleucine [cytosol]. L-isoleucine transport via diffusion (extracellular to cytosol), encoded by SLC43A1 or SLC43A2.
- L-Isoleucine [extracellular space] + Sodium [extracellular space] <=> L-Isoleucine [cytosol] + Sodium [cytosol]. L-isoleucine transport in via sodium symport, encoded by SLC6A14.
- Hypoxanthine [extracellular space] <=> Hypoxanthine [cytosol]. Hypoxanthine transport, encoded by SLC29A2.
- 4-Hydroxyphenylacetate [cytosol] <=> 4-Hydroxyphenylacetate [extracellular space]. Hydroxyphenylacetate transport via diffusion, no gene assigned.
- L-Histidine [extracellular space] => L-Histidine [cytosol]. L-histidine transport via diffusion (extracellular to cytosol), encoded by SLC38A4.
- L-Histidine [extracellular space] + Sodium [extracellular space] => L-Histidine [cytosol] + Sodium [cytosol]. L-histidine transport in via sodium symport, encoded by SLC6A14 or SLC38A2.
- 2 ATP [cytosol] + 2 H2O [cytosol] + 3 Hista c [cytosol] => 2 ADP [cytosol] + 2 H+ [cytosol] + 3 Hista c [extracellular space] + 2 Phosphate [cytosol]. Histamine secretion via secretory vesicle (ATP driven), encoded by SLC18A2.
- Hydrogen peroxide [extracellular space] <=> Hydrogen peroxide [cytosol]. Hydrogen peroxide transport via diffusion, no gene assigned.
- L-Glutamine [cytosol] + L-Serine [extracellular space] <=> L-Glutamine [extracellular space] + L-Serine [cytosol]. L-Serine/Glutamine reversible exchange, encoded by SLC3A2 and SLC7A10.
- L-Glutamine [extracellular space] <=> L-Glutamine [cytosol]. L-glutamine transport via diffusion, no gene assigned.
- L-Alanine [extracellular space] + L-Glutamine [cytosol] <=> L-Alanine [cytosol] + L-Glutamine [extracellular space]. L-alanine/glutamine reversible exchange, encoded by SLC3A2 and SLC7A10.
- L-Alanine [cytosol] + L-Asparagine [extracellular space] + Sodium [extracellular space] => L-Alanine [extracellular space] + L-Asparagine [cytosol] + Sodium [cytosol]. L-alanine/L-asparagine Na-dependent exchange (Asn-L in), encoded by SLC1A5.
- L-Asparagine [extracellular space] + Sodium [extracellular space] + L-Serine [cytosol] => L-Asparagine [cytosol] + Sodium [cytosol] + L-Serine [extracellular space]. L-serine/L-asparagine Na-dependent exchange (Asn-L in), encoded by SLC1A5.
- Octadecenoate (n-C18:1) [extracellular space] <=> Octadecenoate (n-C18:1) [cytosol]. Octadecenoate  n C181  transport in via uniport, no gene assigned.
- Sodium [cytosol] + Octadecenoate (n-C18:1) [cytosol] <=> Sodium [extracellular space] + Octadecenoate (n-C18:1) [extracellular space]. Fatty acid electroneutral transport, encoded by SLC27A1.
- Octadecanoate (n-C18:0) [extracellular space] <=> Octadecanoate (n-C18:0) [cytosol]. Octadecanoate  n C180  transport in via uniport, no gene assigned.
- Sodium [cytosol] + Octadecanoate (n-C18:0) [cytosol] <=> Sodium [extracellular space] + Octadecanoate (n-C18:0) [extracellular space]. Fatty acid electroneutral transport, encoded by SLC27A1.
- ATP [cytosol] + H2O [cytosol] + 2 Potassium [extracellular space] + 3 Sodium [cytosol] => ADP [cytosol] + H+ [cytosol] + 2 Potassium [cytosol] + 3 Sodium [extracellular space] + Phosphate [cytosol]. Na+/K+ exchanging ATPase (EC 3.6.3.9), encoded by (ATP1B4 and ATP1A4) or (ATP1B1 and ATP1A1) or (ATP1B2 and ATP1A1) or (ATP1B1 and ATP1A4) or (ATP1A2 and ATP1B4) or (ATP1B1 and ATP1A3) or (ATP1A1 and ATP1B3) or (ATP1B2 and ATP1A3) or (ATP1B2 and ATP1A2) or (ATP1B4 and ATP1A1) or (ATP1B1 and ATP1A2).
- L-Glutamate [extracellular space] + H+ [extracellular space] + Potassium [cytosol] + 3 Sodium [extracellular space] => L-Glutamate [cytosol] + H+ [cytosol] + Potassium [extracellular space] + 3 Sodium [cytosol]. Glutamate transport via Na, H symport and K antiport, encoded by SLC1A1.
- L Cystine C6H12N2O4S2 [extracellular space] + L-Glutamate [cytosol] => L Cystine C6H12N2O4S2 [cytosol] + L-Glutamate [extracellular space]. L-cystine/L-glutamate exchanger, encoded by SLC3A2 and SLC7A11.
- L-Aspartate [extracellular space] + H+ [extracellular space] + Potassium [cytosol] + 3 Sodium [extracellular space] <=> L-Aspartate [cytosol] + H+ [cytosol] + Potassium [extracellular space] + 3 Sodium [cytosol]. L-aspartate transport via Na, H symport and K antiport, encoded by SLC1A1.
- Arachd c [cytosol] + Sodium [cytosol] <=> Arachd c [extracellular space] + Sodium [extracellular space]. Fatty acid electroneutral transport, encoded by SLC27A5.
- Arachd c [extracellular space] <=> Arachd c [cytosol]. Fatty acid transport via diffusion, no gene assigned.